JX_bin_27_pep (JianfengLiu1/Biohydrogen_GEMs_iMeta): Valine, leucine, and isoleucine metabolism
Organism: an organism or community that the file does not name
18 reactions and 13 genes.
The model file names no subsystems; reactions are grouped by the subsystem or pathway that their identifiers have in BiGG, VMH, KEGG or MetaCyc, so a group may be only a fragment of its pathway.

1. 2-aceto-2-hydroxybutanoate synthase (ACHBS), EC 2.2.1.6
   2-Oxobutanoate + H+ + Pyruvate => (S)-2-Aceto-2-hydroxybutanoate + CO2  (cytosol)
   Genes: JX_bin_27_GM001585 or JX_bin_27_GM001586 or (JX_bin_27_GM001585 and JX_bin_27_GM001586)

2. Ketol-acid reductoisomerase (2-Acetolactate) (KARA2), EC 1.1.1.86
   (S)-2-Aceto-2-hydroxybutanoate + H+ + Nicotinamide adenine dinucleotide phosphate - reduced <=> (R)-2,3-Dihydroxy-3-methylpentanoate + Nicotinamide adenine dinucleotide phosphate  (cytosol)
   Genes: JX_bin_27_GM001474

3. Dihydroxy-acid dehydratase (2,3-dihydroxy-3-methylpentanoate) (DHAD2), EC 4.2.1.9
   (R)-2,3-Dihydroxy-3-methylpentanoate => (S)-3-Methyl-2-oxopentanoate + H2O  (cytosol)
   Genes: JX_bin_27_GM001584

4. Isoleucine transaminase (ILETA), EC 2.6.1.42
   2-Oxoglutarate + L-Isoleucine <=> (S)-3-Methyl-2-oxopentanoate + L-Glutamate  (cytosol)
   Genes: JX_bin_27_GM001583

5. Leucine transaminase (LEUTA), EC 2.6.1.42, 2.6.1.6, 2.6.1.67
   2-Oxoglutarate + L-Leucine <=> 4-Methyl-2-oxopentanoate + L-Glutamate  (cytosol)
   Genes: JX_bin_27_GM001583

6. L leucine dehydrogenase (LLEUDr), EC 1.4.1.9
   H2O + L-Leucine + Nicotinamide adenine dinucleotide <=> 4-Methyl-2-oxopentanoate + H+ + Nicotinamide adenine dinucleotide - reduced + Ammonium  (cytosol)
   Genes: JX_bin_27_GM000060

7. Valine transaminase (VALTA), EC 2.6.1.42, 2.6.1.6
   2-Oxoglutarate + L-Valine <=> 3-Methyl-2-oxobutanoate + L-Glutamate  (cytosol)
   Genes: JX_bin_27_GM001583

8. 2-isopropylmalate synthase (IPPS), EC 2.3.3.13
   3-Methyl-2-oxobutanoate + Acetyl-CoA + H2O => 3-Carboxy-3-hydroxy-4-methylpentanoate + Coenzyme A + H+  (cytosol)
   Genes: JX_bin_27_GM000395 or JX_bin_27_GM000897

9. 2-isopropylmalate hydratase (IPPMIb), EC 4.2.1.33
   2-Isopropylmaleate + H2O <=> 3-Carboxy-3-hydroxy-4-methylpentanoate  (cytosol)
   Genes: JX_bin_27_GM001588 or (JX_bin_27_GM001587 and JX_bin_27_GM001588)

10. Valine dehydrogenase (VALDHr), EC 1.4.1.23, 1.4.1.9
   H2O + Nicotinamide adenine dinucleotide + L-Valine <=> 3-Methyl-2-oxobutanoate + H+ + Nicotinamide adenine dinucleotide - reduced + Ammonium  (cytosol)
   Genes: JX_bin_27_GM000060

11. Acetolactate synthase (ACLS), EC 2.2.1.6
   H+ + 2 Pyruvate => (S)-2-Acetolactate + CO2  (cytosol)
   Genes: JX_bin_27_GM001585 or JX_bin_27_GM001586 or (JX_bin_27_GM001585 and JX_bin_27_GM001586)

12. Ketol-acid reductoisomerase (2,3-dihydroxy-3-methylbutanoate) (KARA1), EC 1.1.1.383, 1.1.1.86
   (R)-2,3-Dihydroxy-3-methylbutanoate + Nicotinamide adenine dinucleotide phosphate <=> (S)-2-Acetolactate + H+ + Nicotinamide adenine dinucleotide phosphate - reduced  (cytosol)
   Genes: JX_bin_27_GM001474

13. Acyl CoA dehydrogenase  isobutyryl CoA (ACOADH2), EC 1.3.99.2
   2 Isobutyryl-CoA + O2 => 2 2-Methylprop-2-enoyl-CoA + 2 H2O  (cytosol)
   Genes: JX_bin_27_GM000762

14. Dihydroxy-acid dehydratase (2,3-dihydroxy-3-methylbutanoate) (DHAD1), EC 4.2.1.9
   (R)-2,3-Dihydroxy-3-methylbutanoate => 3-Methyl-2-oxobutanoate + H2O  (cytosol)
   Genes: JX_bin_27_GM001584

15. 3-isopropylmalate dehydrogenase (IPMD), EC 1.1.1.85
   3-Carboxy-2-hydroxy-4-methylpentanoate + Nicotinamide adenine dinucleotide => 3-Carboxy-4-methyl-2-oxopentanoate + H+ + Nicotinamide adenine dinucleotide - reduced  (cytosol)
   Genes: JX_bin_27_GM000693 or JX_bin_27_GM001344

16. 2-Oxo-4-methyl-3-carboxypentanoate decarboxylation (OMCDC), EC 1.1.1.85
   3-Carboxy-4-methyl-2-oxopentanoate + H+ => 4-Methyl-2-oxopentanoate + CO2  (cytosol)
   Genes: JX_bin_27_GM001344 (can also be spontaneous)

17. 3-isopropylmalate dehydratase (IPPMIa), EC 4.2.1.33
   3-Carboxy-2-hydroxy-4-methylpentanoate <=> 2-Isopropylmaleate + H2O  (cytosol)
   Genes: JX_bin_27_GM001588 or (JX_bin_27_GM001587 and JX_bin_27_GM001588)

18. MB2CFO
   Flavin adenine dinucleotide oxidized + 2-methylbutanoyl-CoA => Trans-2-Methylbut-2-enoyl-CoA + Flavin adenine dinucleotide reduced + 4 H+  (cytosol)
   Genes: JX_bin_27_GM000762

Genes: JX_bin_27_GM001585, JX_bin_27_GM001586, JX_bin_27_GM000762, JX_bin_27_GM001584, JX_bin_27_GM001583, JX_bin_27_GM000693, JX_bin_27_GM001344, JX_bin_27_GM001588, JX_bin_27_GM001587, JX_bin_27_GM000395, JX_bin_27_GM000897, JX_bin_27_GM001474, JX_bin_27_GM000060